Biosynthesis of secondary metabolites - Psychromonas sp. GE-S-Ul-11
KEGG pathway psys01110
Organism: Psychromonas sp. GE-S-Ul-11 (Prokaryotes > Bacteria > other Gammaproteobacteria > Psychromonas)
Projected from a reference pathway through KEGG orthologs, so not all of it need apply to this organism.
Only part of this genome's gene assignments is listed here.
Class: Pathway map

Reactions
* D-erythro-1-(Imidazol-4-yl)glycerol 3-phosphate <=> 3-(Imidazol-4-yl)-2-oxopropyl phosphate. D-erythro-1-(Imidazol-4-yl)glycerol 3-phosphate <=> 3-(Imidazol-4-yl)-2-oxopropyl phosphate + H2O (R03457, EC 4.2.1.19). Catalysed by imidazoleglycerol-phosphate dehydratase / histidinol-phosphatase: hisB (ACJ3XG_15950).
* 3-(Imidazol-4-yl)-2-oxopropyl phosphate <=> L-Histidinol phosphate. L-Histidinol phosphate + 2-Oxoglutarate <=> 3-(Imidazol-4-yl)-2-oxopropyl phosphate + L-Glutamate (R03243, EC 2.6.1.9). Catalysed by histidinol-phosphate aminotransferase: hisC (ACJ3XG_12985), hisC (ACJ3XG_15945).
* L-Histidinol phosphate <=> L-Histidinol. L-Histidinol phosphate + H2O <=> L-Histidinol + Orthophosphate (R03013, EC 3.1.3.15). Catalysed by imidazoleglycerol-phosphate dehydratase / histidinol-phosphatase: hisB.
* L-Glutamate <=> L-Glutamyl-tRNA(Glu). tRNA(Glu) + L-Glutamate + ATP <=> L-Glutamyl-tRNA(Glu) + Diphosphate + AMP (R05578, EC 6.1.1.17). Catalysed by glutamyl-tRNA synthetase: gltX (ACJ3XG_00745).
* L-Glutamyl-tRNA(Glu) <=> (S)-4-Amino-5-oxopentanoate. L-Glutamyl-tRNA(Glu) + NADPH + H+ <=> (S)-4-Amino-5-oxopentanoate + tRNA(Glu) + NADP+ (R04109, EC 1.2.1.70). Catalysed by glutamyl-tRNA reductase: hemA (ACJ3XG_14945).
* Uroporphyrinogen III <=> Coproporphyrinogen III. Uroporphyrinogen III <=> Coproporphyrinogen III + 4 CO2 (R03197, EC 4.1.1.37). Catalysed by uroporphyrinogen decarboxylase: hemE (ACJ3XG_09725).
* Glycine <=> Ammonia. Glycine + Tetrahydrofolate + NAD+ <=> 5,10-Methylenetetrahydrofolate + Ammonia + CO2 + NADH + H+ (R01221, EC 1.4.1.27). Catalysed by dihydrolipoyl dehydrogenase: lpdA (ACJ3XG_04455); glycine cleavage system T protein (aminomethyltransferase): gcvT (ACJ3XG_16155).
* GTP <=> 2,5-Diamino-6-(5-phospho-D-ribosylamino)pyrimidin-4(3H)-one. GTP + 4 H2O <=> Formate + 2,5-Diamino-6-(5-phospho-D-ribosylamino)pyrimidin-4(3H)-one + 2 Orthophosphate (R00425, EC 3.5.4.25). Catalysed by 3,4-dihydroxy 2-butanone 4-phosphate synthase / GTP cyclohydrolase II: ribBA (ACJ3XG_00660).
* D-Ribulose 5-phosphate <=> L-3,4-Dihydroxybutan-2-one 4-phosphate. D-Ribulose 5-phosphate <=> L-3,4-Dihydroxybutan-2-one 4-phosphate + Formate (R07281, EC 4.1.99.12). Catalysed by 3,4-dihydroxy 2-butanone 4-phosphate synthase / GTP cyclohydrolase II: ribBA.
* Anthraniloyl-CoA <=> 2-Methylquinolin-4-ol. Anthraniloyl-CoA + 2 Malonyl-CoA <=> 2-Methylquinolin-4-ol + 3 CO2 + 3 CoA (R12049, EC 2.3.1.-). Catalysed by acyl carrier protein: acpP (ACJ3XG_01125).
* L-Methionine <=> S-Adenosyl-L-methionine. Orthophosphate + Diphosphate + S-Adenosyl-L-methionine <=> ATP + L-Methionine + H2O (R00177, EC 2.5.1.6). Catalysed by S-adenosylmethionine synthetase: metK (ACJ3XG_09700).
* L-Aspartate <=> 4-Phospho-L-aspartate. ATP + L-Aspartate <=> ADP + 4-Phospho-L-aspartate (R00480, EC 2.7.2.4). Catalysed by bifunctional aspartokinase / homoserine dehydrogenase 1: thrA (ACJ3XG_13925).
* (2S,4S)-4-Hydroxy-2,3,4,5-tetrahydrodipicolinate <=> 2,3,4,5-Tetrahydrodipicolinate. 2,3,4,5-Tetrahydrodipicolinate + NAD+ + H2O <=> (2S,4S)-4-Hydroxy-2,3,4,5-tetrahydrodipicolinate + NADH + H+ (R04198, EC 1.17.1.8). Catalysed by 4-hydroxy-tetrahydrodipicolinate reductase: dapB (ACJ3XG_08300).
* (2S,4S)-4-Hydroxy-2,3,4,5-tetrahydrodipicolinate <=> 2,3,4,5-Tetrahydrodipicolinate. 2,3,4,5-Tetrahydrodipicolinate + NADP+ + H2O <=> (2S,4S)-4-Hydroxy-2,3,4,5-tetrahydrodipicolinate + NADPH + H+ (R04199, EC 1.17.1.8). Catalysed by 4-hydroxy-tetrahydrodipicolinate reductase: dapB.
* 2-Dehydro-3-deoxy-D-arabino-heptonate 7-phosphate <=> 3-Dehydroquinate. 2-Dehydro-3-deoxy-D-arabino-heptonate 7-phosphate <=> 3-Dehydroquinate + Orthophosphate (R03083, EC 4.2.3.4). Catalysed by 3-dehydroquinate synthase: aroB (ACJ3XG_06570).
* L-Glutamine <=> Carbamoyl phosphate. 2 ATP + L-Glutamine + HCO3- + H2O <=> 2 ADP + Orthophosphate + L-Glutamate + Carbamoyl phosphate (R00575, EC 6.3.5.5). Catalysed by carbamoyl-phosphate synthase large subunit: carB (ACJ3XG_14245); carbamoyl-phosphate synthase small subunit: carA (ACJ3XG_14240).
* L-Aspartate 4-semialdehyde <=> L-Homoserine. L-Homoserine + NAD+ <=> L-Aspartate 4-semialdehyde + NADH + H+ (R01773, EC 1.1.1.3). Catalysed by bifunctional aspartokinase / homoserine dehydrogenase 1: thrA.
* L-Aspartate 4-semialdehyde <=> L-Homoserine. L-Homoserine + NADP+ <=> L-Aspartate 4-semialdehyde + NADPH + H+ (R01775, EC 1.1.1.3). Catalysed by bifunctional aspartokinase / homoserine dehydrogenase 1: thrA.
* Phenylpyruvate <=> L-Phenylalanine. L-Phenylalanine + 2-Oxoglutarate <=> Phenylpyruvate + L-Glutamate (R00694, EC 2.6.1.9). Catalysed by histidinol-phosphate aminotransferase: hisC.
* Acetate <=> Acetyl-CoA. ATP + Acetate + CoA <=> AMP + Diphosphate + Acetyl-CoA (R00235, EC 6.2.1.1). Catalysed by acetyl-CoA synthetase: acs (ACJ3XG_09790).
* Pyruvate <=> Phosphoenolpyruvate. ATP + Pyruvate <=> ADP + Phosphoenolpyruvate (R00200, EC 2.7.1.40). Catalysed by pyruvate kinase: pykF (ACJ3XG_04355), pyk (ACJ3XG_14645).
* Pyruvate <=> Acetyl-CoA. Pyruvate + CoA + NAD+ <=> Acetyl-CoA + CO2 + NADH + H+ (R00209, EC 1.2.1.104). Catalysed by pyruvate dehydrogenase E1 component: aceE (ACJ3XG_04465); dihydrolipoyl dehydrogenase: lpdA.
* L-Tyrosine <=> 3-(4-Hydroxyphenyl)pyruvate. L-Tyrosine + 2-Oxoglutarate <=> 3-(4-Hydroxyphenyl)pyruvate + L-Glutamate (R00734, EC 2.6.1.9). Catalysed by histidinol-phosphate aminotransferase: hisC.
* 2-Oxoglutarate <=> Succinyl-CoA. 2-Oxoglutarate + CoA + NAD+ <=> Succinyl-CoA + CO2 + NADH + H+ (R08549, EC 1.2.1.105). Catalysed by dihydrolipoyl dehydrogenase: lpdA.
* Uroporphyrinogen I <=> Coproporphyrinogen I. Uroporphyrinogen I <=> Coproporphyrinogen I + 4 CO2 (R04972, EC 4.1.1.37). Catalysed by uroporphyrinogen decarboxylase: hemE.
* L-Serine <=> Pyruvate. L-Serine <=> Pyruvate + Ammonia (R00220, EC 4.3.1.19). Catalysed by threonine dehydratase: ilvA (ACJ3XG_10940).
* Ammonia <=> L-Glutamine. L-Glutamine + H2O <=> L-Glutamate + Ammonia (R00256, EC 6.3.5.5). Catalysed by carbamoyl-phosphate synthase large subunit: carB; carbamoyl-phosphate synthase small subunit: carA.
* L-Proline <=> (S)-1-Pyrroline-5-carboxylate. L-Proline + Quinone <=> (S)-1-Pyrroline-5-carboxylate + Hydroquinone (R01253, EC 1.5.5.2). Catalysed by RHH-type transcriptional regulator, proline utilization regulon repressor / proline dehydrogenase / delta 1-pyrroline-5-carboxylate dehydrogenase: putA (ACJ3XG_15330).
* ATP + Glycerol <=> ADP + sn-Glycerol 3-phosphate (R00847, EC 2.7.1.30). Catalysed by glycerol kinase: glpK (ACJ3XG_07840).
* D-Glyceraldehyde 3-phosphate <=> 3-Phospho-D-glyceroyl phosphate. D-Glyceraldehyde 3-phosphate + Orthophosphate + NAD+ <=> 3-Phospho-D-glyceroyl phosphate + NADH + H+ (R01061, EC 1.2.1.12). Catalysed by glyceraldehyde 3-phosphate dehydrogenase (phosphorylating): gap (ACJ3XG_14550).
* 2-Oxoadipate <=> Glutaryl-CoA. 2-Oxoadipate + CoA + NAD+ <=> Glutaryl-CoA + CO2 + NADH + H+ (R01933, EC 1.2.1.-). Catalysed by dihydrolipoyl dehydrogenase: lpdA.
* L-Arginine <=> Agmatine. L-Arginine <=> Agmatine + CO2 (R00566, EC 4.1.1.19). Catalysed by arginine decarboxylase: speA (ACJ3XG_13370).
* Agmatine <=> Putrescine. Agmatine + H2O <=> Putrescine + Urea (R01157, EC 3.5.3.11). Catalysed by agmatinase: speB (ACJ3XG_13375).
* D-Glucose 1-phosphate <=> alpha-D-Glucose 6-phosphate (R00959, EC 5.4.2.2). Catalysed by phosphoglucomutase: pgm (ACJ3XG_02805).
* D-Glucose 1-phosphate <=> D-Glucose 6-phosphate (R08639, EC 5.4.2.2). Catalysed by phosphoglucomutase: pgm.
* Succinate <=> Succinyl-CoA. ATP + Succinate + CoA <=> ADP + Orthophosphate + Succinyl-CoA (R00405, EC 6.2.1.5). Catalysed by succinyl-CoA synthetase alpha subunit: sucD (ACJ3XG_16745); succinyl-CoA synthetase beta subunit: sucC (ACJ3XG_16750).
* Succinate <=> Fumarate. Quinone + Succinate <=> Hydroquinone + Fumarate (R02164, EC 1.3.5.1). Catalysed by succinate dehydrogenase flavoprotein subunit: sdhA (ACJ3XG_16770).
* L-Threonine <=> 2-Oxobutanoate. L-Threonine <=> 2-Oxobutanoate + Ammonia (R00996, EC 4.3.1.19). Catalysed by threonine dehydratase: ilvA.
* IMP <=> 1-(5'-Phosphoribosyl)-5-formamido-4-imidazolecarboxamide. IMP + H2O <=> 1-(5'-Phosphoribosyl)-5-formamido-4-imidazolecarboxamide (R01127, EC 3.5.4.10). Catalysed by phosphoribosylaminoimidazolecarboxamide formyltransferase / IMP cyclohydrolase: purH (ACJ3XG_09735).
* Sulfate <=> Adenylyl sulfate. ATP + Sulfate <=> Diphosphate + Adenylyl sulfate (R00529, EC 2.7.7.4). Catalysed by sulfate adenylyltransferase subunit 2: cysD (ACJ3XG_15075).
* Ethanol <=> Acetaldehyde. Ethanol + NAD+ <=> Acetaldehyde + NADH + H+ (R00754, EC 1.1.1.1). Catalysed by acetaldehyde dehydrogenase / alcohol dehydrogenase: adhE (ACJ3XG_11050).
* 5'-Phosphoribosyl-N-formylglycinamide <=> 2-(Formamido)-N1-(5'-phosphoribosyl)acetamidine. ATP + 5'-Phosphoribosyl-N-formylglycinamide + L-Glutamine + H2O <=> ADP + Orthophosphate + 2-(Formamido)-N1-(5'-phosphoribosyl)acetamidine + L-Glutamate (R04463, EC 6.3.5.3). Catalysed by phosphoribosylformylglycinamidine synthase: purL (ACJ3XG_11015).
* 2-(Formamido)-N1-(5'-phosphoribosyl)acetamidine <=> Aminoimidazole ribotide. ATP + 2-(Formamido)-N1-(5'-phosphoribosyl)acetamidine <=> ADP + Orthophosphate + Aminoimidazole ribotide (R04208, EC 6.3.3.1). Catalysed by phosphoribosylformylglycinamidine cyclo-ligase: purM (ACJ3XG_01230).
* 1-(5'-Phosphoribosyl)-5-amino-4-imidazolecarboxamide <=> 1-(5'-Phosphoribosyl)-5-formamido-4-imidazolecarboxamide. 10-Formyltetrahydrofolate + 1-(5'-Phosphoribosyl)-5-amino-4-imidazolecarboxamide <=> Tetrahydrofolate + 1-(5'-Phosphoribosyl)-5-formamido-4-imidazolecarboxamide (R04560, EC 2.1.2.3). Catalysed by phosphoribosylaminoimidazolecarboxamide formyltransferase / IMP cyclohydrolase: purH.
* Enzyme N6-(dihydrolipoyl)lysine + NAD+ <=> Enzyme N6-(lipoyl)lysine + NADH + H+ (R07618, EC 1.8.1.4). Catalysed by dihydrolipoyl dehydrogenase: lpdA.
